Lactobacillus_SEED_model (SystemsBioinformatics/pub-data): Cysteine and methionine metabolism
Organism: an organism or community that the file does not name
18 reactions and 19 genes.
The model file names no subsystems; reactions are grouped by the subsystem or pathway that their identifiers have in BiGG, VMH, KEGG or MetaCyc, so a group may be only a fragment of its pathway.

1. acetyl CoA L serine O acetyltransferase (R_rxn00423_c0), EC 2.3.1.30
   Acetyl-CoA + L-Serine → CoA + O-Acetyl-L-serine  (cytosol_0)
   Genes: NC_004567.2_prot_YP_004888297.1_204
   Note: PROTEIN_ASSOCIATION:NC_004567.2_prot_YP_004888297.1_204

2. Methylthioadenosine methylthioribohydrolase (R_rxn01021_c0), EC 3.2.2.16, 3.2.2.9
   H2O + 5-Methylthioadenosine ⇌ Adenine + 5-Methylthio-D-ribose  (cytosol_0)
   Genes: NC_004567.2_prot_YP_004889917.1_1805 and NC_004567.2_prot_YP_004889917.1_1805
   Note: PROTEIN_ASSOCIATION:(NC_004567.2_prot_YP_004889917.1_1805 and NC_004567.2_prot_YP_004889917.1_1805)

3. S Adenosyl L homocysteine homocysteinylribohydrolase (R_rxn00143_c0), EC 3.2.2.9
   H2O + S-Adenosyl-homocysteine ⇌ S-Ribosylhomocysteine + Adenine  (cytosol_0)
   Genes: NC_004567.2_prot_YP_004889917.1_1805 and NC_004567.2_prot_YP_004889917.1_1805
   Note: PROTEIN_ASSOCIATION:(NC_004567.2_prot_YP_004889917.1_1805 and NC_004567.2_prot_YP_004889917.1_1805)

4. L Cysteine hydrogen sulfide lyase deaminating pyruvate forming (R_rxn00566_c0), EC 4.1.99.1, 4.4.1.1, 4.4.1.28
   H2O + L-Cysteine → H+ + Pyruvate + NH3 + H2S  (cytosol_0)
   Genes: NC_004567.2_prot_YP_004888298.1_205
   Note: PROTEIN_ASSOCIATION:NC_004567.2_prot_YP_004888298.1_205

5. O4 succinyl L homoserine hydrogen sulfide S 3 amino 3 carboxypropyltransferase (R_rxn05957_c0), EC 2.5.1.-, 2.5.1.48
   H2S + O-Succinyl-L-homoserine → Homocysteine + Succinate  (cytosol_0)
   Genes: NC_004567.2_prot_YP_004890211.1_2098
   Note: PROTEIN_ASSOCIATION:NC_004567.2_prot_YP_004890211.1_2098

6. S Adenosyl L methionine L homocysteine S methyltransferase (R_rxn00452_c0), EC 2.1.1.10
   Homocysteine + S-Adenosyl-L-methionine → H+ + S-Adenosyl-homocysteine + L-Methionine  (cytosol_0)
   Genes: NC_004567.2_prot_YP_004889180.1_1076
   Note: PROTEIN_ASSOCIATION:NC_004567.2_prot_YP_004889180.1_1076

7. S Adenosyl L homocysteine hydrolase (R_rxn00141_c0), EC 3.3.1.1
   H2O + S-Adenosyl-homocysteine ⇌ Homocysteine + Adenosine  (cytosol_0)
   Genes: NC_004567.2_prot_YP_004889478.1_1373
   Note: PROTEIN_ASSOCIATION:NC_004567.2_prot_YP_004889478.1_1373

8. 5 Methyltetrahydropteroyltri L glutamate L homocysteine S methyltransferase (R_rxn03052_c0), EC 2.1.1.14
   Homocysteine + 5-Methyltetrahydropteroyltri-L-glutamate ⇌ Tetrahydropteroyltri-L-glutamate + L-Methionine  (cytosol_0)
   Genes: NC_004567.2_prot_YP_004889641.1_1533 or NC_004567.2_prot_YP_004889238.1_1134
   Note: PROTEIN_ASSOCIATION:(NC_004567.2_prot_YP_004889641.1_1533 or NC_004567.2_prot_YP_004889238.1_1134)

9. ATP L methionine S adenosyltransferase (R_rxn00126_c0), EC 2.5.1.6
   ATP + H2O + L-Methionine → PPi + H+ + Phosphate + S-Adenosyl-L-methionine  (cytosol_0)
   Genes: NC_004567.2_prot_YP_004889183.1_1079
   Note: PROTEIN_ASSOCIATION:NC_004567.2_prot_YP_004889183.1_1079

10. R07396 (R_rxn05108_c0), EC 2.6.1.5, 2.6.1.57
   L-Glutamate + 4-methylthio 2-oxobutyrate ⇌ 2-Oxoglutarate + L-Methionine  (cytosol_0)
   Genes: NC_004567.2_prot_YP_004888375.1_282
   Note: PROTEIN_ASSOCIATION:NC_004567.2_prot_YP_004888375.1_282

11. 5 Methyltetrahydrofolate L homocysteine S methyltransferase (R_rxn00693_c0), EC 2.1.1.13
   Homocysteine + 5-Methyltetrahydrofolate → L-Methionine + Tetrahydrofolate  (cytosol_0)
   Genes: unknown gene
   Note: PROTEIN_ASSOCIATION:Unknown

12. O acetyl L homoserine hydrogen sulfide S 3 amino 3 carboxypropyltransferase (R_rxn00952_c0), EC 2.5.1.49, 4.2.99.10
   H2S + O-Acetyl-L-homoserine → Homocysteine + Acetate  (cytosol_0)
   Genes: NC_004567.2_prot_YP_004890211.1_2098
   Note: PROTEIN_ASSOCIATION:NC_004567.2_prot_YP_004890211.1_2098

13. O Acetyl L homoserine succinate lyase adding cysteine (R_rxn02302_c0), EC 2.5.1.48
   L-Cysteine + O-Acetyl-L-homoserine ⇌ H+ + Cystathionine + Acetate  (cytosol_0)
   Genes: NC_004567.2_prot_YP_004890285.1_2170
   Note: PROTEIN_ASSOCIATION:NC_004567.2_prot_YP_004890285.1_2170

14. Acetyl CoA L homoserine O acetyltransferase (R_rxn01303_c0), EC 2.3.1.31
   Acetyl-CoA + L-Homoserine → CoA + O-Acetyl-L-homoserine  (cytosol_0)
   Genes: NC_004567.2_prot_YP_004888533.1_437
   Note: PROTEIN_ASSOCIATION:NC_004567.2_prot_YP_004888533.1_437

15. O acetyl L homoserine acetate lyase L homocysteine forming (R_rxn06078_c0)
   trdrd + H2S2O3 + O-Acetyl-L-homoserine → H+ + Homocysteine + trdox + Acetate + Sulfite  (cytosol_0)
   Genes: NC_004567.2_prot_YP_004890211.1_2098
   Note: PROTEIN_ASSOCIATION:NC_004567.2_prot_YP_004890211.1_2098

16. 3 Mercaptolactate NAD plus oxidoreductase (R_rxn02228_c0), EC 1.1.1.27
   NAD + 3-Mercaptolactate ⇌ H+ + NADH + Mercaptopyruvate  (cytosol_0)
   Genes: NC_004567.2_prot_YP_004889016.1_918 or NC_004567.2_prot_YP_004888383.1_290 or NC_004567.2_prot_YP_004888540.1_444 or NC_004567.2_prot_YP_004889141.1_1037 or NC_004567.2_prot_YP_004890054.1_1941 or NC_004567.2_prot_YP_004889892.1_1780
   Note: PROTEIN_ASSOCIATION:(NC_004567.2_prot_YP_004889016.1_918 or NC_004567.2_prot_YP_004888383.1_290 or NC_004567.2_prot_YP_004888540.1_444 or NC_004567.2_prot_YP_004889141.1_1037 or NC_004567.2_prot_YP_004890054.1_1941 or NC_004567.2_prot_YP_004889892.1_1780)

17. Succinyl CoA L homoserine O succinyltransferase (R_rxn01304_c0), EC 2.3.1.46
   L-Homoserine + Succinyl-CoA → CoA + O-Succinyl-L-homoserine  (cytosol_0)
   Genes: NC_004567.2_prot_YP_004890212.1_2099
   Note: PROTEIN_ASSOCIATION:NC_004567.2_prot_YP_004890212.1_2099

18. O Succinyl L homoserine succinate lyase deaminating 2 oxobutanoate forming (R_rxn00740_c0), EC 2.5.1.48, 4.3.1.-
   H2O + O-Succinyl-L-homoserine → H+ + Succinate + NH3 + 2-Oxobutyrate  (cytosol_0)
   Genes: NC_004567.2_prot_YP_004890285.1_2170
   Note: PROTEIN_ASSOCIATION:NC_004567.2_prot_YP_004890285.1_2170